Pathway: Lysine degradation - Yersinia pseudotuberculosis PA3606
KEGG pathway ypf00310
Organism: Yersinia pseudotuberculosis PA3606 (Prokaryotes > Bacteria > Enterobacteria > Yersinia)
Genes are placed on KEGG's reference pathway by orthology. The organism may not use every step.
Class: Metabolism > Amino acid metabolism

Reactions:
  5-Oxopentanoate <=> Glutarate. 5-Oxopentanoate + NAD+ + H2O <=> Glutarate + NADH + H+ (R02401, EC 1.2.1.20). Catalysed by succinate-semialdehyde dehydrogenase / glutarate-semialdehyde dehydrogenase: gabD (BZ19_729), BZ19_3004.
  Crotonoyl-CoA => (S)-3-Hydroxybutanoyl-CoA. (S)-3-Hydroxybutanoyl-CoA <=> Crotonoyl-CoA + H2O (R03026, EC 4.2.1.17). Catalysed by 3-hydroxyacyl-CoA dehydrogenase / enoyl-CoA hydratase / 3-hydroxybutyryl-CoA epimerase: fadJ (BZ19_1996); 3-hydroxyacyl-CoA dehydrogenase / enoyl-CoA hydratase / 3-hydroxybutyryl-CoA epimerase / enoyl-CoA isomerase: fadB (BZ19_3727).
  (S)-3-Hydroxybutanoyl-CoA <=> Acetoacetyl-CoA. (S)-3-Hydroxybutanoyl-CoA + NAD+ <=> Acetoacetyl-CoA + NADH + H+ (R01975, EC 1.1.1.35). Catalysed by 3-hydroxyacyl-CoA dehydrogenase / enoyl-CoA hydratase / 3-hydroxybutyryl-CoA epimerase: fadJ; 3-hydroxyacyl-CoA dehydrogenase / enoyl-CoA hydratase / 3-hydroxybutyryl-CoA epimerase / enoyl-CoA isomerase: fadB.
  L-Lysine <=> D-Lysine (R00460, EC 5.1.1.10). Catalysed by amino-acid racemase: BZ19_1985; amino-acid racemase: alr (BZ19_1758).
  2-Oxoadipate => (R)-2-Hydroxyglutarate. 2-Oxoadipate + Oxygen <=> (R)-2-Hydroxyglutarate + CO2 (R13011, EC 1.13.11.93). Catalysed by 2-oxoadipate dioxygenase/decarboxylase: BZ19_832.
  (R)-2-Hydroxyglutarate <=> 2-Oxoglutarate (R13036, EC 1.1.-.-). Catalysed by (R)-2-hydroxyglutarate dehydrogenase: BZ19_1682.
  [Dihydrolipoyllysine-residue succinyltransferase] S-glutaryldihydrolipoyllysine => Glutaryl-CoA. Glutaryl-CoA + Enzyme N6-(dihydrolipoyl)lysine <=> CoA + [Dihydrolipoyllysine-residue succinyltransferase] S-glutaryldihydrolipoyllysine (R02571, EC 2.3.1.61). Catalysed by 2-oxoglutarate dehydrogenase E2 component (dihydrolipoamide succinyltransferase): sucB (BZ19_534).
  Enzyme N6-(dihydrolipoyl)lysine => Enzyme N6-(lipoyl)lysine. Enzyme N6-(dihydrolipoyl)lysine + NAD+ <=> Enzyme N6-(lipoyl)lysine + NADH + H+ (R07618, EC 1.8.1.4). Catalysed by dihydrolipoyl dehydrogenase: BZ19_3579, lpdA (BZ19_65).
